One subsystem of Pseudomonas aeruginosa UCBPP-PA14 (sidrho/Capstone-modeling), a genome-scale metabolic model of Pseudomonas aeruginosa UCBPP-PA14: 9 reactions and 8 genes.

1. UDP-N-acetylenolpyruvoylglucosamine reductase, EC 1.1.1.158, 1.3.1.98
   NADP + UDP-MurNAc ⇌ NADPH + H+ + UDP-N-acetylglucosamine enolpyruvate  (cytosol)
   Genes: murB
   Rhea 12248, 12249; KEGG R03192; MetaNetX MNXR55988

2. UDP-N-acetylglucosamine 1-carboxyvinyltransferase, EC 2.5.1.7
   UDP-N-acetylglucosamine + Phosphoenolpyruvate ⇌ Phosphate + H+ + UDP-N-acetylglucosamine enolpyruvate  (cytosol)
   Genes: murA
   Rhea 18681, 18682; KEGG R00660; MetaNetX MNXR55980
   Note: *JAB 02/18/14 - involved in peptidoglycan synthesis, essentiality is likely due to biomass formulation (and function is important even though gene is not indicated essential?)

3. UDP-N-acetyl-mannosamine (2NAc3N) acid acetylase
   Acetyl-ACP + UDP-N-acetyl-D-mannosamine (2NAc3N) acid ⇌ ACP + UDP-N-acetyl-D-manosamine (2NAc3NAc) acid  (cytosol)
   Genes: PA14_69170
   Note: *JAB 01/19/15 - Hit from PA3157 to PA14_69170 (1e-50), gene is well outside of operon but annotated o-antigen acetylase, no hits to PA3156 so removing; ASB 03/24/14 - tentative subsystem assignment

4. N-acetylglucosamine-6-phosphate deacetylase, EC 3.5.1.25
   H2O + N-Acetyl-D-glucosamine 6-phosphate ⇌ Acetate + D-Glucosamine phosphate  (cytosol)
   Genes: nagA
   Rhea 22936, 22937; KEGG R02059; MetaNetX MNXR81575

5. Phosphoglucosamine mutase, EC 5.4.2.10, 5.4.2.2
   D-Glucosamine1-phosphate ⇌ D-Glucosamine phosphate  (cytosol)
   Genes: glmM
   Rhea 23424, 23425; KEGG R02060; MetaNetX MNXR4183

6. glucosamine-1-phosphate N-acetyltransferase, EC 2.3.1.157, 2.3.1.4
   Acetyl-CoA + D-Glucosamine1-phosphate → CoA + H+ + N-Acetyl-D-glucosamine1-phosphate  (cytosol)
   Genes: glmU
   KEGG R05332
   Note: *JAB 02/18/14 - Metacyc confirms that UDP-N-acetyl-D-glucosamine is essential to peptidoglycan and LPS in E. coli, essentiality is likely due to biomass formulation (and function is important even though gene is not indicated essential?), unsure of other pathways to formation of UDP acetylglucosamine

7. UDP-N-acetylglucosamine diphosphorylase, EC 2.7.7.23
   UTP + N-Acetyl-D-glucosamine1-phosphate ⇌ PPi + UDP-N-acetylglucosamine  (cytosol)
   Genes: glmU
   KEGG R00416
   Note: *JAB 02/18/14 - involved in peptidoglycan synthesis, essentiality is likely due to biomass formulation (and function is important even though gene is not indicated essential?)

8. UDP N acetylglucosamine 4 epimerase, EC 5.1.3.7
   UDP-N-acetylglucosamine ⇌ UDP-N-acetyl-D-galactosamine  (cytosol)
   Genes: wbpM
   KEGG R00418

9. UDP-N-acetyl fucosamine synthase
   NAD + H+ + UDP-N-acetyl-D-galactosamine ⇌ H2O + NADH + UDP-N-acetyl fucosamine  (cytosol)
   Genes: orfM
   Note: *JAB 01/19/15 - very tentative replacement of PA3146 with PA14_23450, no good replacement for PA3158 so removing for now; JAB 06/30/14 - changed cofactor to NAD bc of usage in iMO1056/iMO1086; *ASB 03/24/14 - tentative subsystem assignment

Genes: orfM, murB, PA14_69170, wbpM, nagA, murA, glmM, glmU

Subsystem: Amino sugar and nucleotide sugar metabolism